A KEGG organism pathway
Organism: Candidatus Rhodoluna planktonica (Prokaryotes > Bacteria > Actinomycetota > Rhodoluna) (part 3 of 4)
Projected from a reference pathway through KEGG orthologs, so not all of it need apply to this organism.

Reaction sequence 49
(3) 2-Methylmaleate <=> D-erythro-3-Methylmalate. 2-Methylmaleate + H2O <=> D-erythro-3-Methylmalate (R03898, EC 4.2.1.35). Catalysed by 3-isopropylmalate/(R)-2-methylmalate dehydratase large subunit: A4Z71_05050; 3-isopropylmalate/(R)-2-methylmalate dehydratase small subunit: A4Z71_05045.
(4) D-erythro-3-Methylmalate <=> 2-Oxobutanoate. 2-Oxobutanoate + CO2 + NADH + H+ <=> D-erythro-3-Methylmalate + NAD+ (R00994, EC 1.1.1.85). Catalysed by 3-isopropylmalate dehydrogenase: A4Z71_05115.

Reaction sequence 50 (genes listed for only part of it)
(1) GMP <=> Guanosine. GMP + H2O <=> Guanosine + Orthophosphate (R01227, EC 3.1.3.5). Catalysed by 5'-nucleotidase: A4Z71_00245.
(2) Guanosine <=> Guanine. Guanosine + Orthophosphate <=> Guanine + alpha-D-Ribose 1-phosphate (R02147, EC 2.4.2.1). Catalysed by purine-nucleoside phosphorylase: A4Z71_05470.
(3) Guanine <=> Xanthine. Reaction R01676. No gene is listed for this step.
(4) Xanthine <=> Urate. Reaction R02103 or R02107. No gene is listed for this step.

Further reactions
Acetoacetyl-[acp] <=> (3R)-3-Hydroxybutanoyl-[acyl-carrier protein]. (3R)-3-Hydroxybutanoyl-[acyl-carrier protein] + NADP+ <=> Acetoacetyl-[acp] + NADPH + H+ (R04533, EC 1.1.1.100). Catalysed by 3-oxoacyl-[acyl-carrier protein] reductase: A4Z71_03860.
Butyryl-[acp] + Malonyl-[acyl-carrier protein] <=> 3-Oxohexanoyl-[acp]. Butyryl-[acp] + Malonyl-[acyl-carrier protein] <=> 3-Oxohexanoyl-[acp] + CO2 + Acyl-carrier protein (R04952, EC 2.3.1.179). Catalysed by 3-oxoacyl-[acyl-carrier-protein] synthase II: A4Z71_03100.
3-Oxohexanoyl-[acp] <=> (3R)-3-Hydroxyhexanoyl-[acyl-carrier protein]. (3R)-3-Hydroxyhexanoyl-[acyl-carrier protein] + NADP+ <=> 3-Oxohexanoyl-[acp] + NADPH + H+ (R04953, EC 1.1.1.100). Catalysed by 3-oxoacyl-[acyl-carrier protein] reductase: A4Z71_03860.
Hexanoyl-[acp] + Malonyl-[acyl-carrier protein] <=> 3-Oxooctanoyl-[acp]. Hexanoyl-[acp] + Malonyl-[acyl-carrier protein] <=> 3-Oxooctanoyl-[acp] + CO2 + Acyl-carrier protein (R04957, EC 2.3.1.179). Catalysed by 3-oxoacyl-[acyl-carrier-protein] synthase II: A4Z71_03100.
3-Oxooctanoyl-[acp] <=> (3R)-3-Hydroxyoctanoyl-[acyl-carrier protein]. (3R)-3-Hydroxyoctanoyl-[acyl-carrier protein] + NADP+ <=> 3-Oxooctanoyl-[acp] + NADPH + H+ (R04536, EC 1.1.1.100). Catalysed by 3-oxoacyl-[acyl-carrier protein] reductase: A4Z71_03860.
Octanoyl-[acp] + Malonyl-[acyl-carrier protein] <=> 3-Oxodecanoyl-[acp]. Octanoyl-[acp] + Malonyl-[acyl-carrier protein] <=> 3-Oxodecanoyl-[acp] + CO2 + Acyl-carrier protein (R04960, EC 2.3.1.179). Catalysed by 3-oxoacyl-[acyl-carrier-protein] synthase II: A4Z71_03100.
3-Oxodecanoyl-[acp] <=> (3R)-3-Hydroxydecanoyl-[acyl-carrier protein]. (3R)-3-Hydroxydecanoyl-[acyl-carrier protein] + NADP+ <=> 3-Oxodecanoyl-[acp] + NADPH (R04534, EC 1.1.1.100). Catalysed by 3-oxoacyl-[acyl-carrier protein] reductase: A4Z71_03860.
Decanoyl-[acp] + Malonyl-[acyl-carrier protein] <=> 3-Oxododecanoyl-[acp]. Decanoyl-[acp] + Malonyl-[acyl-carrier protein] <=> 3-Oxododecanoyl-[acp] + CO2 + Acyl-carrier protein (R04963, EC 2.3.1.179). Catalysed by 3-oxoacyl-[acyl-carrier-protein] synthase II: A4Z71_03100.
3-Oxododecanoyl-[acp] <=> (3R)-3-Hydroxydodecanoyl-[acyl-carrier protein]. (3R)-3-Hydroxydodecanoyl-[acyl-carrier protein] + NADP+ <=> 3-Oxododecanoyl-[acp] + NADPH + H+ (R04964, EC 1.1.1.100). Catalysed by 3-oxoacyl-[acyl-carrier protein] reductase: A4Z71_03860.
Dodecanoyl-[acyl-carrier protein] + Malonyl-[acyl-carrier protein] <=> 3-Oxotetradecanoyl-[acp]. Dodecanoyl-[acyl-carrier protein] + Malonyl-[acyl-carrier protein] <=> 3-Oxotetradecanoyl-[acp] + CO2 + Acyl-carrier protein (R04726, EC 2.3.1.179). Catalysed by 3-oxoacyl-[acyl-carrier-protein] synthase II: A4Z71_03100.
3-Oxotetradecanoyl-[acp] <=> (3R)-3-Hydroxytetradecanoyl-[acyl-carrier protein]. (3R)-3-Hydroxytetradecanoyl-[acyl-carrier protein] + NADP+ <=> 3-Oxotetradecanoyl-[acp] + NADPH + H+ (R04566, EC 1.1.1.100). Catalysed by 3-oxoacyl-[acyl-carrier protein] reductase: A4Z71_03860.
Tetradecanoyl-[acp] + Malonyl-[acyl-carrier protein] <=> 3-Oxohexadecanoyl-[acp]. Tetradecanoyl-[acp] + Malonyl-[acyl-carrier protein] <=> 3-Oxohexadecanoyl-[acp] + CO2 + Acyl-carrier protein (R04968, EC 2.3.1.179). Catalysed by 3-oxoacyl-[acyl-carrier-protein] synthase II: A4Z71_03100.
3-Oxohexadecanoyl-[acp] <=> (3R)-3-Hydroxypalmitoyl-[acyl-carrier protein]. (3R)-3-Hydroxypalmitoyl-[acyl-carrier protein] + NADP+ <=> 3-Oxohexadecanoyl-[acp] + NADPH + H+ (R04543, EC 1.1.1.100). Catalysed by 3-oxoacyl-[acyl-carrier protein] reductase: A4Z71_03860.
Propanoyl-CoA <=> (S)-Methylmalonyl-CoA. ATP + Propanoyl-CoA + HCO3- <=> ADP + Orthophosphate + (S)-Methylmalonyl-CoA (R01859, EC 6.4.1.3). Catalysed by acetyl-CoA/propionyl-CoA/long-chain acyl-CoA carboxylase, biotin carboxylase, biotin carboxyl carrier protein: A4Z71_05460; propionyl-CoA/long-chain acyl-CoA carboxylase carboxyl transferase subunit: A4Z71_05425.
Catechol <=> 2-Hydroxymuconate semialdehyde. Catechol + Oxygen <=> 2-Hydroxymuconate semialdehyde (R00816, EC 1.13.11.2). Catalysed by catechol 2,3-dioxygenase: A4Z71_05230.
2-Hydroxymuconate semialdehyde <=> 2-Hydroxymuconate. 2-Hydroxymuconate semialdehyde + NAD+ + H2O <=> 2-Hydroxymuconate + NADH + H+ (R02762, EC 1.2.1.85). Catalysed by aminomuconate-semialdehyde/2-hydroxymuconate-6-semialdehyde dehydrogenase: A4Z71_05995.
4-Methylcatechol <=> 2-Hydroxy-5-methyl-cis,cis-muconic semialdehyde. 4-Methylcatechol + Oxygen <=> 2-Hydroxy-5-methyl-cis,cis-muconic semialdehyde (R05295, EC 1.13.11.2). Catalysed by catechol 2,3-dioxygenase: A4Z71_05230.
2-Hydroxy-5-methyl-cis,cis-muconic semialdehyde <=> 2-Hydroxy-5-methyl-cis,cis-muconate. 2-Hydroxy-5-methyl-cis,cis-muconic semialdehyde + NAD+ + H2O <=> 2-Hydroxy-5-methyl-cis,cis-muconate + NADH + H+ (R05353, EC 1.2.1.85). Catalysed by aminomuconate-semialdehyde/2-hydroxymuconate-6-semialdehyde dehydrogenase: A4Z71_05995.
Pyruvate <=> Oxaloacetate. ATP + Pyruvate + HCO3- <=> ADP + Orthophosphate + Oxaloacetate (R00344, EC 6.4.1.1). Catalysed by pyruvate carboxylase: A4Z71_04245.
2-Oxoglutarate <=> L-Glutamate. L-Glutamate + NADP+ + H2O <=> 2-Oxoglutarate + Ammonia + NADPH + H+ (R00248, EC 1.4.1.13). Catalysed by glutamate synthase (NADPH) large chain: A4Z71_03665; glutamate synthase (NADPH) small chain: gltD (A4Z71_03670).
Geranylgeranyl diphosphate <=> Prephytoene diphosphate. 2 Geranylgeranyl diphosphate <=> Diphosphate + Prephytoene diphosphate (R02065, EC 2.5.1.32). Catalysed by 15-cis-phytoene synthase: A4Z71_05175.
Prephytoene diphosphate <=> 15-cis-Phytoene. Prephytoene diphosphate <=> Diphosphate + 15-cis-Phytoene (R04218, EC 2.5.1.32). Catalysed by 15-cis-phytoene synthase: A4Z71_05175.
Dolichyl phosphate D-mannose + [Protein]-L-serine <=> (Man)1 (Ser/Thr)1. Dolichyl phosphate D-mannose + [Protein]-L-serine <=> Dolichyl phosphate + G13027 (R07620, EC 2.4.1.109). Catalysed by dolichyl-phosphate-mannose-protein mannosyltransferase: A4Z71_01775.
5-Aminopentanoate <=> 5-Oxopentanoate. 5-Aminopentanoate + 2-Oxoglutarate <=> 5-Oxopentanoate + L-Glutamate (R02274, EC 2.6.1.48). Catalysed by 4-aminobutyrate aminotransferase / (S)-3-amino-2-methylpropionate transaminase / 5-aminovalerate transaminase: A4Z71_04685.
5-Oxopentanoate <=> Glutarate. 5-Oxopentanoate + NAD+ + H2O <=> Glutarate + NADH + H+ (R02401, EC 1.2.1.20). Catalysed by succinate-semialdehyde dehydrogenase / glutarate-semialdehyde dehydrogenase: A4Z71_00385, A4Z71_01150, A4Z71_04990.
L-2-Aminoadipate <=> 2-Oxoadipate. L-2-Aminoadipate + 2-Oxoglutarate <=> 2-Oxoadipate + L-Glutamate (R01939, EC 2.6.1.39). Catalysed by 2-aminoadipate transaminase: A4Z71_06905.
2-Phosphoglycolate <=> Glycolate. 2-Phosphoglycolate + H2O <=> Glycolate + Orthophosphate (R01334, EC 3.1.3.18). Catalysed by phosphoglycolate phosphatase: A4Z71_06080.
Glyoxylate + L-Glutamate <=> 2-Oxoglutarate + Glycine. Glycine + 2-Oxoglutarate <=> Glyoxylate + L-Glutamate (R00372, EC 2.6.1.-). Catalysed by 2-aminoadipate transaminase: A4Z71_06905.
Glyoxylate <=> Glycine. L-Alanine + Glyoxylate <=> Pyruvate + Glycine (R00369, EC 2.6.1.-). Catalysed by 2-aminoadipate transaminase: A4Z71_06905.
Glycine <=> Ammonia. Glycine + Tetrahydrofolate + NAD+ <=> 5,10-Methylenetetrahydrofolate + Ammonia + CO2 + NADH + H+ (R01221, EC 1.4.1.27). Catalysed by dihydrolipoyl dehydrogenase: A4Z71_03240.
Malonyl-[acp] methyl ester <=> 3-Ketoglutaryl-[acp] methyl ester. Malonyl-[acp] methyl ester + Malonyl-[acyl-carrier protein] <=> 3-Ketoglutaryl-[acp] methyl ester + CO2 + Acyl-carrier protein (R10115, EC 2.3.1.179). Catalysed by 3-oxoacyl-[acyl-carrier-protein] synthase II: A4Z71_03100.
3-Ketoglutaryl-[acp] methyl ester <=> 3-Hydroxyglutaryl-[acp] methyl ester. 3-Ketoglutaryl-[acp] methyl ester + NADPH + H+ <=> 3-Hydroxyglutaryl-[acp] methyl ester + NADP+ (R10116, EC 1.1.1.100). Catalysed by 3-oxoacyl-[acyl-carrier protein] reductase: A4Z71_03860.
Glutaryl-[acp] methyl ester <=> 3-Ketopimeloyl-[acp] methyl ester. Glutaryl-[acp] methyl ester + Malonyl-[acyl-carrier protein] <=> 3-Ketopimeloyl-[acp] methyl ester + CO2 + Acyl-carrier protein (R10119, EC 2.3.1.179). Catalysed by 3-oxoacyl-[acyl-carrier-protein] synthase II: A4Z71_03100.
3-Ketopimeloyl-[acp] methyl ester <=> 3-Hydroxypimeloyl-[acp] methyl ester. 3-Ketopimeloyl-[acp] methyl ester + NADPH + H+ <=> 3-Hydroxypimeloyl-[acp] methyl ester + NADP+ (R10120, EC 1.1.1.100). Catalysed by 3-oxoacyl-[acyl-carrier protein] reductase: A4Z71_03860.
Thiamin monophosphate <=> Thiamin diphosphate. ATP + Thiamin monophosphate <=> ADP + Thiamin diphosphate (R00617, EC 2.7.4.16). Catalysed by thiamine-monophosphate kinase: A4Z71_05015.
2-Methoxy-6-all-trans-polyprenyl-1,4-benzoquinol <=> 5-Methoxy-2-methyl-3-(all-trans-polyprenyl)benzene-1,4-diol. S-Adenosyl-L-methionine + 2-Methoxy-6-all-trans-polyprenyl-1,4-benzoquinol <=> S-Adenosyl-L-homocysteine + 5-Methoxy-2-methyl-3-(all-trans-polyprenyl)benzene-1,4-diol (R09737, EC 2.1.1.201). Catalysed by demethylmenaquinone methyltransferase / 2-methoxy-6-polyprenyl-1,4-benzoquinol methylase: A4Z71_00840.
N1-(5-Phospho-alpha-D-ribosyl)-5,6-dimethylbenzimidazole <=> alpha-Ribazole. N1-(5-Phospho-alpha-D-ribosyl)-5,6-dimethylbenzimidazole + H2O <=> alpha-Ribazole + Orthophosphate (R04594, EC 3.1.3.73). Catalysed by ribonuclease H / adenosylcobalamin/alpha-ribazole phosphatase: A4Z71_03155.
trans-Cinnamate <=> cis-3-(3-Carboxyethenyl)-3,5-cyclohexadiene-1,2-diol. trans-Cinnamate + Oxygen + NADH + H+ <=> cis-3-(3-Carboxyethenyl)-3,5-cyclohexadiene-1,2-diol + NAD+ (R06783, EC 1.14.12.19). Catalysed by 3-phenylpropionate/trans-cinnamate dioxygenase ferredoxin component: A4Z71_03820.
L-Leucine <=> 4-Methyl-2-oxopentanoate. L-Leucine + 2-Oxoglutarate <=> 4-Methyl-2-oxopentanoate + L-Glutamate (R01090, EC 2.6.1.42). Catalysed by branched-chain amino acid aminotransferase: A4Z71_05110.
4-Methyl-2-oxopentanoate + Thiamin diphosphate <=> 3-Methyl-1-hydroxybutyl-ThPP + CO2 (R07601, EC 1.2.4.4). Catalysed by 2-oxoisovalerate dehydrogenase E1 component subunit alpha: A4Z71_00055; 2-oxoisovalerate dehydrogenase E1 component subunit beta: A4Z71_00060.
3-Methyl-1-hydroxybutyl-ThPP + Enzyme N6-(lipoyl)lysine <=> [Dihydrolipoyllysine-residue (2-methylpropanoyl)transferase] S-(3-methylbutanoyl)dihydrolipoyllysine + Thiamin diphosphate (R07602, EC 1.2.4.4). Catalysed by 2-oxoisovalerate dehydrogenase E1 component subunit alpha: A4Z71_00055; 2-oxoisovalerate dehydrogenase E1 component subunit beta: A4Z71_00060.
[Dihydrolipoyllysine-residue (2-methylpropanoyl)transferase] S-(3-methylbutanoyl)dihydrolipoyllysine <=> 3-Methylbutanoyl-CoA + Enzyme N6-(dihydrolipoyl)lysine. 3-Methylbutanoyl-CoA + Enzyme N6-(dihydrolipoyl)lysine <=> CoA + [Dihydrolipoyllysine-residue (2-methylpropanoyl)transferase] S-(3-methylbutanoyl)dihydrolipoyllysine (R04097, EC 2.3.1.168). Catalysed by 2-oxoisovalerate dehydrogenase E2 component (dihydrolipoyl transacylase): A4Z71_00065.
Oxaloacetate <=> L-Aspartate. L-Aspartate + 2-Oxoglutarate <=> Oxaloacetate + L-Glutamate (R00355, EC 2.6.1.1). Catalysed by aspartate aminotransferase: A4Z71_00930.
Anthraniloyl-CoA <=> 2-Methylquinolin-4-ol. Anthraniloyl-CoA + 2 Malonyl-CoA <=> 2-Methylquinolin-4-ol + 3 CO2 + 3 CoA (R12049, EC 2.3.1.-). Catalysed by acyl carrier protein: A4Z71_03105.
Indoleglycerol phosphate <=> Indole. Indoleglycerol phosphate <=> Indole + D-Glyceraldehyde 3-phosphate (R02340, EC 4.2.1.20). Catalysed by tryptophan synthase alpha chain: A4Z71_03655; tryptophan synthase beta chain: A4Z71_03650.
Acetate <=> Acetyl-CoA. ATP + Acetate + CoA <=> AMP + Diphosphate + Acetyl-CoA (R00235, EC 6.2.1.1). Catalysed by acetyl-CoA synthetase: A4Z71_01310.
2-Aminomuconate semialdehyde <=> 2-Aminomuconate. 2-Aminomuconate semialdehyde + NAD+ + H2O <=> 2-Aminomuconate + H+ + NADH (R03889, EC 1.2.1.32). Catalysed by aminomuconate-semialdehyde/2-hydroxymuconate-6-semialdehyde dehydrogenase: A4Z71_05995.
2-Oxo-3-hydroxy-4-phosphobutanoate <=> O-Phospho-4-hydroxy-L-threonine. O-Phospho-4-hydroxy-L-threonine + 2-Oxoglutarate <=> 2-Oxo-3-hydroxy-4-phosphobutanoate + L-Glutamate (R05085, EC 2.6.1.52). Catalysed by phosphoserine aminotransferase: A4Z71_01700.
Thiamin monophosphate <=> Thiamine. Thiamin monophosphate + H2O <=> Thiamine + Orthophosphate (R02135, EC 3.1.3.100). Catalysed by ribosome biogenesis GTPase / thiamine phosphate phosphatase: A4Z71_02075.
L-Tryptophan <=> Tryptamine. L-Tryptophan <=> Tryptamine + CO2 (R00685, EC 4.1.1.105, 4.1.1.28). Catalysed by aromatic-L-amino-acid/L-tryptophan decarboxylase: A4Z71_05960.
D-Glucose 1-phosphate <=> ADP-glucose. ATP + D-Glucose 1-phosphate <=> Diphosphate + ADP-glucose (R00948, EC 2.7.7.27). Catalysed by glucose-1-phosphate adenylyltransferase: A4Z71_03875.
Amylose <=> Starch (R02110, EC 2.4.1.18). Catalysed by 1,4-alpha-glucan branching enzyme: A4Z71_02475.
L-Threonine <=> 2-Oxobutanoate. L-Threonine <=> 2-Oxobutanoate + Ammonia (R00996, EC 4.3.1.19). Catalysed by threonine dehydratase: A4Z71_01900.
L-Tyrosine <=> Tyramine. L-Tyrosine <=> Tyramine + CO2 (R00736, EC 4.1.1.28). Catalysed by aromatic-L-amino-acid/L-tryptophan decarboxylase: A4Z71_05960.
Ammonia <=> L-Glutamine. ATP + L-Glutamate + Ammonia <=> ADP + Orthophosphate + L-Glutamine (R00253, EC 6.3.1.2). Catalysed by glutamine synthetase: A4Z71_03195, A4Z71_03205, A4Z71_06020.
Very-long-chain acyl-CoA <=> Very-long-chain alpha-carboxyacyl-CoA. ATP + Very-long-chain acyl-CoA + HCO3- <=> ADP + Orthophosphate + Very-long-chain alpha-carboxyacyl-CoA (R13256, EC 6.4.1.-). Catalysed by acetyl-CoA/propionyl-CoA/long-chain acyl-CoA carboxylase, biotin carboxylase, biotin carboxyl carrier protein: A4Z71_05460; propionyl-CoA/long-chain acyl-CoA carboxylase carboxyl transferase subunit: A4Z71_05425.
3-Oxopropanoate <=> Acetyl-CoA. 3-Oxopropanoate + CoA + NAD+ <=> Acetyl-CoA + CO2 + NADH + H+ (R00705, EC 1.2.1.18, 1.2.1.27). Catalysed by malonate-semialdehyde dehydrogenase (acetylating) / methylmalonate-semialdehyde dehydrogenase: A4Z71_02050.
3-Oxopropanoate <=> Acetyl-CoA. 3-Oxopropanoate + CoA + NADP+ <=> Acetyl-CoA + CO2 + NADPH + H+ (R00706, EC 1.2.1.18). Catalysed by malonate-semialdehyde dehydrogenase (acetylating) / methylmalonate-semialdehyde dehydrogenase: A4Z71_02050.
3,4-Dihydroxyphenylacetate <=> 2-Hydroxy-5-carboxymethylmuconate semialdehyde. 3,4-Dihydroxyphenylacetate + Oxygen <=> 2-Hydroxy-5-carboxymethylmuconate semialdehyde (R03303, EC 1.13.11.15). Catalysed by 3,4-dihydroxyphenylacetate 2,3-dioxygenase: A4Z71_05990.
Ascorbate <=> L-Ascorbate 6-phosphate. Protein N(pi)-phospho-L-histidine + Ascorbate <=> Protein histidine + L-Ascorbate 6-phosphate (R07671, EC 2.7.1.194). Catalysed by ascorbate PTS system EIIA or EIIAB component: A4Z71_05485; ascorbate PTS system EIIB component: A4Z71_05480.
L-Serine <=> Pyruvate. L-Serine <=> Pyruvate + Ammonia (R00220, EC 4.3.1.19). Catalysed by threonine dehydratase: A4Z71_01900.
Decaprenol phosphate + UDP-N-acetyl-D-glucosamine <=> GlcNAc-pyrophosphoryldecaprenol. UDP-N-acetyl-D-glucosamine + Decaprenol phosphate <=> UMP + GlcNAc-pyrophosphoryldecaprenol (R12075, EC 2.7.8.35). Catalysed by UDP-GlcNAc:undecaprenyl-phosphate/decaprenyl-phosphate GlcNAc-1-phosphate transferase: A4Z71_04800.
L-Arginine <=> Agmatine. L-Arginine <=> Agmatine + CO2 (R00566, EC 4.1.1.19). Catalysed by arginine decarboxylase: A4Z71_00960.
gamma-Glutamyl-gamma-aminobutyraldehyde <=> 4-(L-gamma-Glutamylamino)butanoate. gamma-Glutamyl-gamma-aminobutyraldehyde + NAD+ + H2O <=> 4-(L-gamma-Glutamylamino)butanoate + NADH + H+ (R07417, EC 1.2.1.99). Catalysed by 4-(gamma-glutamylamino)butanal dehydrogenase: A4Z71_00370.
gamma-Glutamyl-gamma-aminobutyraldehyde <=> 4-(L-gamma-Glutamylamino)butanoate. gamma-Glutamyl-gamma-aminobutyraldehyde + NADP+ + H2O <=> 4-(L-gamma-Glutamylamino)butanoate + NADPH + H+ (R07418, EC 1.2.1.99). Catalysed by 4-(gamma-glutamylamino)butanal dehydrogenase: A4Z71_00370.
5-Hydroxy-L-tryptophan <=> Serotonin. 5-Hydroxy-L-tryptophan <=> Serotonin + CO2 (R02701, EC 4.1.1.28). Catalysed by aromatic-L-amino-acid/L-tryptophan decarboxylase: A4Z71_05960.
3,4-Dihydroxy-L-phenylalanine <=> Dopamine. 3,4-Dihydroxy-L-phenylalanine <=> Dopamine + CO2 (R02080, EC 4.1.1.28). Catalysed by aromatic-L-amino-acid/L-tryptophan decarboxylase: A4Z71_05960.
Dihydrolipoylprotein <=> Lipoylprotein. Dihydrolipoylprotein + NAD+ <=> Lipoylprotein + NADH + H+ (R03815, EC 1.8.1.4). Catalysed by dihydrolipoyl dehydrogenase: A4Z71_03240.
1-Acyl-sn-glycerol 3-phosphate <=> Phosphatidate. Phosphatidate + CoA <=> 1-Acyl-sn-glycerol 3-phosphate + Acyl-CoA (R02241, EC 2.3.1.51). Catalysed by 1-acyl-sn-glycerol-3-phosphate acyltransferase: A4Z71_04220, A4Z71_05035.
(S)-1-Pyrroline-5-carboxylate <=> L-Proline. L-Proline + NAD+ <=> (S)-1-Pyrroline-5-carboxylate + NADH + H+ (R01248, EC 1.5.1.2). Catalysed by pyrroline-5-carboxylate reductase: A4Z71_00715.
alpha-D-Glucose 6-phosphate <=> D-Glucose 1-phosphate. D-Glucose 1-phosphate <=> alpha-D-Glucose 6-phosphate (R00959, EC 5.4.2.2). Catalysed by phosphoglucomutase: A4Z71_06585.
Phosphatidate <=> CDP-diacylglycerol. CTP + Phosphatidate <=> Diphosphate + CDP-diacylglycerol (R01799, EC 2.7.7.41). Catalysed by phosphatidate cytidylyltransferase: A4Z71_02425.
L-Arogenate <=> L-Phenylalanine. L-Arogenate <=> L-Phenylalanine + H2O + CO2 (R00691, EC 4.2.1.51). Catalysed by prephenate dehydratase: A4Z71_06580.
Betaine aldehyde <=> Betaine. Betaine aldehyde + NAD+ + H2O <=> Betaine + NADH + 2 H+ (R02565, EC 1.2.1.8). Catalysed by betaine-aldehyde dehydrogenase: A4Z71_04715, A4Z71_05965.
Betaine aldehyde <=> Betaine. Betaine aldehyde + NADP+ + H2O <=> Betaine + NADPH + 2 H+ (R02566, EC 1.2.1.8). Catalysed by betaine-aldehyde dehydrogenase: A4Z71_04715, A4Z71_05965.
Starch <=> D-Glucose 1-phosphate. Starch + Orthophosphate <=> Amylose + D-Glucose 1-phosphate (R02111, EC 2.4.1.1). Catalysed by glycogen debranching enzyme: A4Z71_02485.
D-Glucose 1-phosphate <=> D-Glucose 6-phosphate (R08639, EC 5.4.2.2). Catalysed by phosphoglucomutase: A4Z71_06585.
Hexadecanoic acid <=> Palmitoyl-CoA. ATP + Hexadecanoic acid + CoA <=> AMP + Palmitoyl-CoA + Diphosphate (R01280, EC 6.2.1.3). Catalysed by long-chain-fatty-acid---CoA ligase: A4Z71_04230.
D-Ribose 5-phosphate <=> 5-Phospho-alpha-D-ribose 1-diphosphate. ATP + D-Ribose 5-phosphate <=> AMP + 5-Phospho-alpha-D-ribose 1-diphosphate (R01049, EC 2.7.6.1). Catalysed by ribose-phosphate pyrophosphokinase: A4Z71_01825.
D-Ribose 5-phosphate + D-Glyceraldehyde 3-phosphate + L-Glutamine <=> Pyridoxal phosphate. D-Ribose 5-phosphate + D-Glyceraldehyde 3-phosphate + L-Glutamine <=> Pyridoxal phosphate + L-Glutamate + 3 H2O + Orthophosphate (R10089, EC 4.3.3.6). Catalysed by pyridoxal 5'-phosphate synthase pdxS subunit: A4Z71_03405; pyridoxal 5'-phosphate synthase pdxT subunit: A4Z71_03410.
2-Oxoadipate <=> Glutaryl-CoA. 2-Oxoadipate + CoA + NAD+ <=> Glutaryl-CoA + CO2 + NADH + H+ (R01933, EC 1.2.1.-). Catalysed by dihydrolipoyl dehydrogenase: A4Z71_03240.
Malonyl-[acyl-carrier protein] + Hexadecanoyl-[acp] <=> 3-Oxostearoyl-[acp]. Hexadecanoyl-[acp] + Malonyl-[acyl-carrier protein] <=> 3-Oxostearoyl-[acp] + Acyl-carrier protein + CO2 (R07762, EC 2.3.1.179). Catalysed by 3-oxoacyl-[acyl-carrier-protein] synthase II: A4Z71_03100.
3-Oxostearoyl-[acp] <=> (3R)-3-Hydroxyoctadecanoyl-[acyl-carrier protein]. 3-Oxostearoyl-[acp] + NADPH + H+ <=> (3R)-3-Hydroxyoctadecanoyl-[acyl-carrier protein] + NADP+ (R07763, EC 1.1.1.100). Catalysed by 3-oxoacyl-[acyl-carrier protein] reductase: A4Z71_03860.
CoA <=> Acyl-carrier protein. CoA + Apo-[acyl-carrier protein] <=> Adenosine 3',5'-bisphosphate + Acyl-carrier protein (R01625, EC 2.7.8.7). Catalysed by holo-[acyl-carrier protein] synthase: A4Z71_05785.
3-Oxopropanoate <=> beta-Alanine. beta-Alanine + 2-Oxoglutarate <=> 3-Oxopropanoate + L-Glutamate (R00908, EC 2.6.1.19). Catalysed by 4-aminobutyrate aminotransferase / (S)-3-amino-2-methylpropionate transaminase / 5-aminovalerate transaminase: A4Z71_04685.
Propanoyl-CoA <=> Enzyme N6-(S-propyldihydrolipoyl)lysine. Propanoyl-CoA + Enzyme N6-(dihydrolipoyl)lysine <=> CoA + Enzyme N6-(S-propyldihydrolipoyl)lysine (R10998, EC 2.3.1.168). Catalysed by 2-oxoisovalerate dehydrogenase E2 component (dihydrolipoyl transacylase): A4Z71_00065.
2,5-Dichloro-4-oxohex-2-enedioate <=> 2,5-Dichloro-carboxymethylenebut-2-en-4-olide. 2,5-Dichloro-carboxymethylenebut-2-en-4-olide + H2O <=> 2,5-Dichloro-4-oxohex-2-enedioate (R06835, EC 3.1.1.45). Catalysed by carboxymethylenebutenolidase: A4Z71_00475.
Fumarate <=> L-Aspartate. L-Aspartate <=> Fumarate + Ammonia (R00490, EC 4.3.1.1). Catalysed by aspartate ammonia-lyase: aspA (A4Z71_00400).
L-Glutamate <=> L-Glutamine. L-Glutamine + H2O <=> L-Glutamate + Ammonia (R00256, EC 3.5.1.2, 6.3.5.5). Catalysed by carbamoyl-phosphate synthase large subunit: carB; carbamoyl-phosphate synthase small subunit: A4Z71_03555; phosphoribosylformylglycinamidine synthase subunit PurQ / glutaminase: A4Z71_00510.
L-Glutamate <=> D-Glutamate (R00260, EC 5.1.1.3). Catalysed by glutamate racemase: A4Z71_04870.
2-Oxoglutarate <=> L-Glutamate. 2 L-Glutamate + NADP+ <=> L-Glutamine + 2-Oxoglutarate + NADPH + H+ (R00114, EC 1.4.1.13). Catalysed by glutamate synthase (NADPH) large chain: A4Z71_03665; glutamate synthase (NADPH) small chain: gltD.
(4R)-4-Hydroxy-2-oxoglutarate <=> L-erythro-4-Hydroxyglutamate. L-erythro-4-Hydroxyglutamate + 2-Oxoglutarate <=> (4R)-4-Hydroxy-2-oxoglutarate + L-Glutamate (R05052, EC 2.6.1.1). Catalysed by aspartate aminotransferase: A4Z71_00930.
Hydroxypyruvate <=> 2-Hydroxy-3-oxopropanoate (R01394, EC 5.3.1.22). Catalysed by hydroxypyruvate isomerase: A4Z71_00320.
Glycine <=> L-Threonine. L-Threonine <=> Glycine + Acetaldehyde (R00751, EC 4.1.2.48). Catalysed by threonine aldolase: A4Z71_01245.
Acetate <=> Acetyl adenylate. ATP + Acetate <=> Diphosphate + Acetyl adenylate (R00316, EC 6.2.1.1). Catalysed by acetyl-CoA synthetase: A4Z71_01310.
Acetyl adenylate <=> Acetyl-CoA. Acetyl adenylate + CoA <=> AMP + Acetyl-CoA (R00236, EC 6.2.1.1). Catalysed by acetyl-CoA synthetase: A4Z71_01310.
Pyruvate <=> Acetyl-CoA. Pyruvate + CoA + NAD+ <=> Acetyl-CoA + CO2 + NADH + H+ (R00209, EC 1.2.1.104). Catalysed by pyruvate dehydrogenase E1 component: A4Z71_03125; dihydrolipoyl dehydrogenase: A4Z71_03240; pyruvate dehydrogenase E2 component (dihydrolipoyllysine-residue acetyltransferase): A4Z71_03235.
Pyruvate <=> (S)-Lactate. (S)-Lactate + NAD+ <=> Pyruvate + NADH + H+ (R00703, EC 1.1.1.27). Catalysed by L-lactate dehydrogenase: A4Z71_06325.
L-Cysteate <=> 3-Sulfopyruvate. L-Cysteate + 2-Oxoglutarate <=> 3-Sulfopyruvate + L-Glutamate (R02433, EC 2.6.1.1). Catalysed by aspartate aminotransferase: A4Z71_00930.
D-Alanine <=> D-Alanyl-D-alanine. ATP + 2 D-Alanine <=> ADP + Orthophosphate + D-Alanyl-D-alanine (R01150, EC 6.3.2.4). Catalysed by D-alanine-D-alanine ligase: A4Z71_05025, A4Z71_06900.
Pyruvate <=> Mercaptopyruvate. Mercaptopyruvate + Thioredoxin <=> Hydrogen sulfide + Pyruvate + Thioredoxin disulfide (R03105, EC 2.8.1.2). Catalysed by thiosulfate/3-mercaptopyruvate sulfurtransferase: A4Z71_03355.
3-Sulfinylpyruvate <=> 3-Sulfino-L-alanine. 3-Sulfino-L-alanine + 2-Oxoglutarate <=> 3-Sulfinylpyruvate + L-Glutamate (R02619, EC 2.6.1.1). Catalysed by aspartate aminotransferase: A4Z71_00930.
L-Cysteine + [Enzyme]-cysteine <=> [Enzyme]-S-sulfanylcysteine. [Enzyme]-cysteine + L-Cysteine <=> [Enzyme]-S-sulfanylcysteine + L-Alanine (R07460, EC 2.8.1.7). Catalysed by cysteine desulfurase: A4Z71_02490, A4Z71_05225.
Mercaptopyruvate <=> L-Cysteine. L-Cysteine + 2-Oxoglutarate <=> Mercaptopyruvate + Glutamate (R00896, EC 2.6.1.1). Catalysed by aspartate aminotransferase: A4Z71_00930.
Phosphoenolpyruvate <=> Pyruvate. Nucleoside triphosphate + Pyruvate <=> NDP + Phosphoenolpyruvate (R02320, EC 2.7.1.40). Catalysed by pyruvate kinase: A4Z71_03675.
Oxaloacetate <=> L-Aspartate. L-Aspartate + H2O + Oxygen <=> Oxaloacetate + Ammonia + Hydrogen peroxide (R00357, EC 1.4.3.16). Catalysed by L-aspartate oxidase: A4Z71_05215.
2-Oxoglutarate <=> Succinyl-CoA. 2-Oxoglutarate + CoA + NAD+ <=> Succinyl-CoA + CO2 + NADH + H+ (R08549, EC 1.2.1.105). Catalysed by dihydrolipoyl dehydrogenase: A4Z71_03240; multifunctional 2-oxoglutarate metabolism enzyme: kgd.
D-Glutamate <=> D-Glutamine. D-Glutamine + H2O <=> D-Glutamate + Ammonia (R01579, EC 3.5.1.2). Catalysed by phosphoribosylformylglycinamidine synthase subunit PurQ / glutaminase: A4Z71_00510.
2-Hydroxy-6-oxoocta-2,4,7-trienoate <=> 3-Vinylcatechol. 3-Vinylcatechol + Oxygen <=> 2-Hydroxy-6-oxoocta-2,4,7-trienoate (R05404, EC 1.13.11.2). Catalysed by catechol 2,3-dioxygenase: A4Z71_05230.
(S)-Methylmalonate semialdehyde <=> Propanoyl-CoA. (S)-Methylmalonate semialdehyde + CoA + NAD+ <=> Propanoyl-CoA + CO2 + NADH + H+ (R00935, EC 1.2.1.27). Catalysed by malonate-semialdehyde dehydrogenase (acetylating) / methylmalonate-semialdehyde dehydrogenase: A4Z71_02050.
(S)-Methylmalonate semialdehyde <=> L-3-Aminoisobutanoate. L-3-Aminoisobutanoate + 2-Oxoglutarate <=> (S)-Methylmalonate semialdehyde + L-Glutamate (R04188, EC 2.6.1.22). Catalysed by 4-aminobutyrate aminotransferase / (S)-3-amino-2-methylpropionate transaminase / 5-aminovalerate transaminase: A4Z71_04685.
2-Methylpropanoyl-CoA <=> [Dihydrolipoyllysine-residue (2-methylpropanoyl)transferase] S-(2-methylpropanoyl)dihydrolipoyllysine. 2-Methylpropanoyl-CoA + Enzyme N6-(dihydrolipoyl)lysine <=> CoA + [Dihydrolipoyllysine-residue (2-methylpropanoyl)transferase] S-(2-methylpropanoyl)dihydrolipoyllysine (R02662, EC 2.3.1.168). Catalysed by 2-oxoisovalerate dehydrogenase E2 component (dihydrolipoyl transacylase): A4Z71_00065.
L-Phenylalanine <=> 2-Phenylacetamide. L-Phenylalanine + Oxygen <=> 2-Phenylacetamide + CO2 (R00698, EC 1.11.1.21). Catalysed by catalase-peroxidase: A4Z71_01175.
L-Phenylalanine <=> Phenethylamine. L-Phenylalanine <=> Phenethylamine + CO2 (R00699, EC 4.1.1.28). Catalysed by aromatic-L-amino-acid/L-tryptophan decarboxylase: A4Z71_05960.
4-Coumaryl alcohol <=> p-Hydroxyphenyl lignin (R04007, EC 1.11.1.21). Catalysed by catalase-peroxidase: A4Z71_01175.
Coniferyl alcohol <=> Guaiacyl lignin (R02596, EC 1.11.1.21). Catalysed by catalase-peroxidase: A4Z71_01175.
Sinapyl alcohol <=> Syringyl lignin (R03919, EC 1.11.1.21). Catalysed by catalase-peroxidase: A4Z71_01175.
Itaconate <=> Itaconyl-CoA. ATP + Itaconate + CoA <=> ADP + Orthophosphate + Itaconyl-CoA (R02404, EC 6.2.1.5). Catalysed by succinyl-CoA synthetase alpha subunit: A4Z71_05675; succinyl-CoA synthetase beta subunit: A4Z71_05680.
2-Deoxy-5-keto-D-gluconic acid 6-phosphate <=> 2-Deoxy-5-keto-D-gluconic acid. 2-Deoxy-5-keto-D-gluconic acid + ATP <=> 2-Deoxy-5-keto-D-gluconic acid 6-phosphate + ADP (R05661, EC 2.7.1.92). Catalysed by 5-dehydro-2-deoxygluconokinase: A4Z71_02040.
GTP <=> Guanosine 3'-diphosphate 5'-triphosphate. ATP + GTP <=> AMP + Guanosine 3'-diphosphate 5'-triphosphate (R00429, EC 2.7.6.5). Catalysed by GTP diphosphokinase / guanosine-3',5'-bis(diphosphate) 3'-diphosphatase: A4Z71_03450.
Guanosine 3',5'-bis(diphosphate) <=> GDP. Guanosine 3',5'-bis(diphosphate) + H2O <=> GDP + Diphosphate (R00336, EC 3.1.7.2). Catalysed by GTP diphosphokinase / guanosine-3',5'-bis(diphosphate) 3'-diphosphatase: A4Z71_03450.
GDP <=> GTP. GTP + Pyruvate <=> GDP + Phosphoenolpyruvate (R00430, EC 2.7.1.40). Catalysed by pyruvate kinase: A4Z71_03675.
Guanine <=> GMP. GMP + Diphosphate <=> Guanine + 5-Phospho-alpha-D-ribose 1-diphosphate (R01229, EC 2.4.2.8). Catalysed by hypoxanthine phosphoribosyltransferase: A4Z71_00640.
Xanthine <=> Xanthosine 5'-phosphate. Xanthosine 5'-phosphate + Diphosphate <=> Xanthine + 5-Phospho-alpha-D-ribose 1-diphosphate (R02142, EC 2.4.2.8). Catalysed by hypoxanthine phosphoribosyltransferase: A4Z71_00640.
Xanthosine 5'-phosphate <=> Xanthosine. Xanthosine 5'-phosphate + H2O <=> Xanthosine + Orthophosphate (R02719, EC 3.1.3.5). Catalysed by 5'-nucleotidase: A4Z71_00245.
Xanthosine <=> Xanthine. Xanthosine + Orthophosphate <=> Xanthine + alpha-D-Ribose 1-phosphate (R02297, EC 2.4.2.1). Catalysed by purine-nucleoside phosphorylase: A4Z71_05470.
dGTP <=> dGMP. dGTP + H2O <=> dGMP + Diphosphate (R01855, EC 3.6.1.-). Catalysed by XTP/dITP diphosphohydrolase: A4Z71_04860.
dGTP <=> Deoxyguanosine. dGTP + H2O <=> Deoxyguanosine + Triphosphate (R01856, EC 3.1.5.1). Catalysed by dGTPase: A4Z71_03005.
Deoxyguanosine <=> dGMP. dGMP + H2O <=> Deoxyguanosine + Orthophosphate (R01968, EC 3.1.3.5). Catalysed by 5'-nucleotidase: A4Z71_00245.
Deoxyguanosine <=> Guanine. Deoxyguanosine + Orthophosphate <=> Guanine + 2-Deoxy-D-ribose 1-phosphate (R01969, EC 2.4.2.1). Catalysed by purine-nucleoside phosphorylase: A4Z71_05470.
Tetrahydrofolate <=> 10-Formyltetrahydrofolate. 10-Formyltetrahydrofolate + H2O <=> Formate + Tetrahydrofolate (R00944, EC 3.5.1.10). Catalysed by formyltetrahydrofolate deformylase: purU (A4Z71_05640).
Folinic acid <=> 5,10-Methenyltetrahydrofolate. ATP + Folinic acid + H+ <=> ADP + Orthophosphate + 5,10-Methenyltetrahydrofolate (R02301, EC 6.3.3.2). Catalysed by 5-formyltetrahydrofolate cyclo-ligase: A4Z71_01730.
Tetrahydrofolate <=> 10-Formyltetrahydrofolate. L-Methionyl-tRNA + 10-Formyltetrahydrofolate <=> Tetrahydrofolate + N-Formylmethionyl-tRNA (R03940, EC 2.1.2.9). Catalysed by methionyl-tRNA formyltransferase: A4Z71_03595.
Tetrahydrofolate <=> 5,10-Methenyltetrahydrofolate. 5'-Phosphoribosylglycinamide + 5,10-Methenyltetrahydrofolate + H2O <=> 5'-Phosphoribosyl-N-formylglycinamide + Tetrahydrofolate (R04326, EC 2.1.2.2). Catalysed by phosphoribosylglycinamide formyltransferase 1: A4Z71_05665.
L-Methionine <=> Methanethiol. O-Acetyl-L-homoserine + Methanethiol <=> L-Methionine + Acetate (R00651, EC 2.5.1.49). Catalysed by O-acetylhomoserine (thiol)-lyase: A4Z71_01470, A4Z71_02135.
Thiosulfate <=> Sulfite. Thiosulfate + Cyanide ion <=> Sulfite + Thiocyanate (R01931, EC 2.8.1.1). Catalysed by thiosulfate/3-mercaptopyruvate sulfurtransferase: A4Z71_03355; thiosulfate sulfurtransferase: A4Z71_05125.
Adenylyl sulfate <=> P1,P4-Bis(5'-adenosyl)tetraphosphate. Adenylyl sulfate + ATP <=> Sulfate + P1,P4-Bis(5'-adenosyl)tetraphosphate (R01618, EC 2.7.7.53). Catalysed by ATP adenylyltransferase: A4Z71_03400.
Adenosine <=> Adenine. Adenosine + Orthophosphate <=> Adenine + alpha-D-Ribose 1-phosphate (R01561, EC 2.4.2.1). Catalysed by purine-nucleoside phosphorylase: A4Z71_05470.
P1,P4-Bis(5'-adenosyl)tetraphosphate <=> ADP. ADP + ATP <=> Orthophosphate + P1,P4-Bis(5'-adenosyl)tetraphosphate (R00126, EC 2.7.7.53). Catalysed by ATP adenylyltransferase: A4Z71_03400.
dATP <=> dADP. dATP + Pyruvate <=> dADP + Phosphoenolpyruvate (R01138, EC 2.7.1.40). Catalysed by pyruvate kinase: A4Z71_03675.
dADP <=> dAMP. ATP + dAMP <=> ADP + dADP (R01547, EC 2.7.4.3). Catalysed by adenylate kinase: A4Z71_05850.
dAMP <=> Deoxyadenosine. dAMP + H2O <=> Deoxyadenosine + Orthophosphate (R02088, EC 3.1.3.5). Catalysed by 5'-nucleotidase: A4Z71_00245.
Deoxyadenosine <=> Deoxyinosine. Deoxyadenosine + H2O <=> Deoxyinosine + Ammonia (R02556, EC 3.5.4.4). Catalysed by adenosine deaminase: A4Z71_05490.
Deoxyadenosine <=> Adenine. Deoxyadenosine + Orthophosphate <=> Adenine + 2-Deoxy-D-ribose 1-phosphate (R02557, EC 2.4.2.1). Catalysed by purine-nucleoside phosphorylase: A4Z71_05470.
Hypoxanthine <=> Deoxyinosine. Deoxyinosine + Orthophosphate <=> Hypoxanthine + 2-Deoxy-D-ribose 1-phosphate (R02748, EC 2.4.2.1). Catalysed by purine-nucleoside phosphorylase: A4Z71_05470.
IMP <=> Hypoxanthine. IMP + Diphosphate <=> Hypoxanthine + 5-Phospho-alpha-D-ribose 1-diphosphate (R01132, EC 2.4.2.8). Catalysed by hypoxanthine phosphoribosyltransferase: A4Z71_00640.
Dimethylallyl diphosphate <=> tRNA containing 6-isopentenyladenosine. Dimethylallyl diphosphate + tRNA adenine <=> Diphosphate + tRNA containing 6-isopentenyladenosine (R01122, EC 2.5.1.75). Catalysed by tRNA dimethylallyltransferase: A4Z71_04490.
3-Methyl-2-oxobutanoic acid <=> [Dihydrolipoyllysine-residue (2-methylpropanoyl)transferase] S-(2-methylpropanoyl)dihydrolipoyllysine. 3-Methyl-2-oxobutanoic acid + Enzyme N6-(lipoyl)lysine <=> [Dihydrolipoyllysine-residue (2-methylpropanoyl)transferase] S-(2-methylpropanoyl)dihydrolipoyllysine + CO2 (R01701, EC 1.2.4.4). Catalysed by 2-oxoisovalerate dehydrogenase E1 component subunit alpha: A4Z71_00055; 2-oxoisovalerate dehydrogenase E1 component subunit beta: A4Z71_00060.
2-Oxobutanoate <=> 2-(alpha-Hydroxypropyl)thiamine diphosphate. 2-Oxobutanoate + Thiamin diphosphate <=> 2-(alpha-Hydroxypropyl)thiamine diphosphate + CO2 (R10996, EC 1.2.4.4). Catalysed by 2-oxoisovalerate dehydrogenase E1 component subunit alpha: A4Z71_00055; 2-oxoisovalerate dehydrogenase E1 component subunit beta: A4Z71_00060.

The pathway described above: Metabolic pathways - Candidatus Rhodoluna planktonica
KEGG pathway rpla01100
